One subsystem of AGORA2 Enterococcus faecium Com12, a genome-scale metabolic model of Enterococcus faecium Com12, version 2.01: 11 reactions and 9 genes.

1. acetolactate synthase, EC 2.2.1.6
   proton + 2 Pyruvate => (S)-2-Acetolactate + Carbon dioxide  (cytosol)
   Genes: WP_002313569.1

2. pyruvatethiamin diphosphate acetaldehydetransferase, EC 2.2.1.6
   proton + Pyruvate + Thiamine diphosphate => Carbon dioxide + Hydroxy ethyl Thiamin diphosphate  (cytosol)
   Genes: EFVG_RS07045 or (EFVG_RS09855 and EFVG_RS09850) or WP_002313569.1

3. Isoleucine Transaminase, EC 2.6.1.42
   2-Oxoglutarate + L-isoleucine <=> 3-methyl-2-oxopentanoate + L-glutamate  (cytosol)
   Genes: 565662.4.539_18.peg

4. 2-oxoisovalerate dehydrogenase (acylating; 3-methyl-2-oxopentanoate), EC 1.2.1.25
   3-methyl-2-oxopentanoate + Coenzyme A + Nicotinamide adenine dinucleotide => 2-methylbutanoyl-CoA(4-) + Carbon dioxide + Nicotinamide adenine dinucleotide - reduced  (cytosol)

5. Leucine Transaminase, EC 2.6.1.42, 2.6.1.6, 2.6.1.67
   2-Oxoglutarate + L-leucine <=> 4-methyl-2-oxopentanoate + L-glutamate  (cytosol)
   Genes: 565662.4.539_18.peg

6. 2-oxoisovalerate dehydrogenase (acylating; 4-methyl-2-oxopentaoate), EC 1.2.1.25
   4-methyl-2-oxopentanoate + Coenzyme A + Nicotinamide adenine dinucleotide <=> Carbon dioxide + Isovaleryl-CoA + Nicotinamide adenine dinucleotide - reduced  (cytosol)

7. Valine Transaminase, EC 2.6.1.42, 2.6.1.6
   2-Oxoglutarate + L-valine <=> 3-methyl-2-oxobutanoate + L-glutamate  (cytosol)
   Genes: 565662.4.539_18.peg

8. Lipoamide synthase, EC 1.2.4.1
   S-Acetyldihydrolipoamide + Thiamine diphosphate => Hydroxy ethyl Thiamin diphosphate + lipoamide  (cytosol)
   Genes: EFVG_RS09850 and EFVG_RS09855

9. 2-Methylacetyl-CoA thiolase, EC 2.3.1.16
   2-methylacetoacetyl-CoA(4-) + Coenzyme A => Acetyl-CoA + Propanoyl-CoA  (cytosol)
   Genes: WP_002313898.1 or EFVG_RS10555

10. (2R,3S)-2-methylmalyl-CoA hydro-lyase (2-methylfumaryl-CoA-forming)
   L-erythro-3-Methylmalyl-CoA <=> Water + proton + Mesaconyl-CoA  (cytosol)
   Genes: WP_002291977.1

11. L-Valine carboxy-lyase
   proton + L-valine <=> Carbon dioxide + Isobutylamine  (cytosol)
   Genes: E6A31_RS02680 [WP_002293608.1]

Genes: WP_002313569.1, EFVG_RS07045, EFVG_RS09855, EFVG_RS09850, 565662.4.539_18.peg, WP_002313898.1, EFVG_RS10555, WP_002291977.1, E6A31_RS02680

Subsystem: Valine, leucine, and isoleucine metabolism